# Cardiolipin Biosynthesis CL(8:0/12:0/13:0/19:0) (SMP0667998)

Organism: Rattus norvegicus
Category: Metabolite Pathway / Metabolic
Propagated by homology from SMP0227025

## Description
Cardiolipin (CL) is an important component of the inner mitochondrial membrane where it constitutes about 20% of the total lipid composition. It is essential for the optimal function of numerous enzymes that are involved in mitochondrial energy metabolism (Wikipedia). Cardiolipin biosynthesis occurs mainly in the mitochondria, but there also exists an alternative synthesis route for CDP-diacylglycerol that takes place in the endoplasmic reticulum. This second route may supplement this pathway. All membrane-localized enzymes are coloured dark green in the image. First, dihydroxyacetone phosphate (or glycerone phosphate) from glycolysis is used by the cytosolic enzyme glycerol-3-phosphate dehydrogenase [NAD(+)] to synthesize sn-glycerol 3-phosphate. Second, the mitochondrial outer membrane enzyme glycerol-3-phosphate acyltransferase esterifies an acyl-group to the sn-1 position of sn-glycerol 3-phosphate to form 1-acyl-sn-glycerol 3-phosphate (lysophosphatidic acid or LPA). Third, the enzyme 1-acyl-sn-glycerol-3-phosphate acyltransferase converts LPA into phosphatidic acid (PA or 1,2-diacyl-sn-glycerol 3-phosphate) by esterifying an acyl-group to the sn-2 position of the glycerol backbone. PA is then transferred to the inner mitochondrial membrane to continue cardiolipin synthesis. Fourth, magnesium-dependent phosphatidate cytidylyltransferase catalyzes the conversion of PA into CDP-diacylglycerol. Fifth, CDP-diacylglycerol--glycerol-3-phosphate 3-phosphatidyltransferase synthesizes phosphatidylglycerophosphate (PGP). Sixth, phosphatidylglycerophosphatase and protein-tyrosine phosphatase dephosphorylates PGP to form phosphatidylglycerol (PG). Last, cardiolipin synthase catalyzes the synthesis of cardiolipin by transferring a phosphatidyl group from a second CDP-diacylglycerol to PG. It requires a divalent metal cation cofactor.

## References
PMID 15057822, PMID 22673903, PMID 15489334, PMID 15632090